A KEGG organism pathway
Organism: Labrenzia sp. PHM005 (Prokaryotes > Bacteria > Alphaproteobacteria > Labrenzia)
The steps and any description are KEGG's general ones. This genome's genes are matched to them by orthology.

Reaction sequence 1:
1) alpha-D-Glucose => alpha-D-Glucose 6-phosphate. ATP + alpha-D-Glucose <=> ADP + alpha-D-Glucose 6-phosphate (R01786, EC 2.7.1.2). Catalysed by glucokinase: glk (FJ695_00775), FJ695_10470.
2) alpha-D-Glucose 6-phosphate <=> D-Fructose 6-phosphate (R13199, EC 5.3.1.9). Catalysed by glucose-6-phosphate isomerase: FJ695_13125.
3) D-Fructose 6-phosphate => D-Fructose 1,6-bisphosphate. ATP + D-Fructose 6-phosphate <=> ADP + D-Fructose 1,6-bisphosphate (R00756, EC 2.7.1.11). Catalysed by 6-phosphofructokinase 2: FJ695_03270; ATP-dependent phosphofructokinase / diphosphate-dependent phosphofructokinase: FJ695_14115.
4) D-Fructose 1,6-bisphosphate <=> Glycerone phosphate + D-Glyceraldehyde 3-phosphate (R01068, EC 4.1.2.13). Catalysed by fructose-bisphosphate aldolase, class II: FJ695_07545, FJ695_17855.
5) Glycerone phosphate <=> D-Glyceraldehyde 3-phosphate. D-Glyceraldehyde 3-phosphate <=> Glycerone phosphate (R01015, EC 5.3.1.1). Catalysed by triosephosphate isomerase (TIM): FJ695_19105.
6) D-Glyceraldehyde 3-phosphate <=> 3-Phospho-D-glyceroyl phosphate. D-Glyceraldehyde 3-phosphate + Orthophosphate + NAD+ <=> 3-Phospho-D-glyceroyl phosphate + NADH + H+ (R01061, EC 1.2.1.12). Catalysed by glyceraldehyde 3-phosphate dehydrogenase (phosphorylating): gap (FJ695_07565), FJ695_14125, FJ695_25420.
7) 3-Phospho-D-glyceroyl phosphate <=> 3-Phospho-D-glycerate. ATP + 3-Phospho-D-glycerate <=> ADP + 3-Phospho-D-glyceroyl phosphate (R01512, EC 2.7.2.3). Catalysed by phosphoglycerate kinase: FJ695_07555.
8) 3-Phospho-D-glycerate <=> 2-Phospho-D-glycerate. 2-Phospho-D-glycerate <=> 3-Phospho-D-glycerate (R01518, EC 5.4.2.11). Catalysed by 2,3-bisphosphoglycerate-dependent phosphoglycerate mutase: FJ695_02075.
9) 2-Phospho-D-glycerate <=> Phosphoenolpyruvate. 2-Phospho-D-glycerate <=> Phosphoenolpyruvate + H2O (R00658, EC 4.2.1.11). Catalysed by enolase 1/2/3: FJ695_18320.
10) Phosphoenolpyruvate => Pyruvate. ATP + Pyruvate <=> ADP + Phosphoenolpyruvate (R00200, EC 2.7.1.40). Catalysed by pyruvate kinase: pyk (FJ695_07350).

Reaction sequence 2:
1) Oxaloacetate => Phosphoenolpyruvate. ATP + Oxaloacetate <=> ADP + Phosphoenolpyruvate + CO2 (R00341, EC 4.1.1.49). Catalysed by phosphoenolpyruvate carboxykinase (ATP): FJ695_01590.
2) Phosphoenolpyruvate <=> 2-Phospho-D-glycerate. Reaction R00658 (FJ695_18320), as in step 9 of reaction sequence 1.
3) 2-Phospho-D-glycerate <=> 3-Phospho-D-glycerate. Reaction R01518 (FJ695_02075), as in step 8 of reaction sequence 1.
4) 3-Phospho-D-glycerate <=> 3-Phospho-D-glyceroyl phosphate. Reaction R01512 (FJ695_07555), as in step 7 of reaction sequence 1.
5) 3-Phospho-D-glyceroyl phosphate <=> D-Glyceraldehyde 3-phosphate. Reaction R01061 (gap, FJ695_14125, FJ695_25420), as in step 6 of reaction sequence 1.
6) D-Glyceraldehyde 3-phosphate <=> Glycerone phosphate. Reaction R01015 (FJ695_19105), as in step 5 of reaction sequence 1.
7) Glycerone phosphate + D-Glyceraldehyde 3-phosphate <=> D-Fructose 1,6-bisphosphate. Reaction R01068 (FJ695_07545, FJ695_17855), as in step 4 of reaction sequence 1.
8) D-Fructose 1,6-bisphosphate => D-Fructose 6-phosphate. D-Fructose 1,6-bisphosphate + H2O <=> D-Fructose 6-phosphate + Orthophosphate (R00762, EC 3.1.3.11). Catalysed by fructose-1,6-bisphosphatase II / sedoheptulose-1,7-bisphosphatase: glpX (FJ695_19285).

Reaction sequence 3:
1) Pyruvate + Thiamin diphosphate => 2-(alpha-Hydroxyethyl)thiamine diphosphate. Pyruvate + Thiamin diphosphate <=> 2-(alpha-Hydroxyethyl)thiamine diphosphate + CO2 (R00014, EC 1.2.4.1). Catalysed by pyruvate dehydrogenase E1 component subunit alpha: pdhA (FJ695_18990); pyruvate dehydrogenase E1 component subunit beta: FJ695_18985; pyruvate dehydrogenase E1 component: FJ695_14100.
2) 2-(alpha-Hydroxyethyl)thiamine diphosphate + Enzyme N6-(lipoyl)lysine <=> [Dihydrolipoyllysine-residue acetyltransferase] S-acetyldihydrolipoyllysine + Thiamin diphosphate (R03270, EC 1.2.4.1). Catalysed by pyruvate dehydrogenase E1 component subunit alpha: pdhA; pyruvate dehydrogenase E1 component subunit beta: FJ695_18985; pyruvate dehydrogenase E1 component: FJ695_14100.
3) [Dihydrolipoyllysine-residue acetyltransferase] S-acetyldihydrolipoyllysine <=> Acetyl-CoA + Enzyme N6-(dihydrolipoyl)lysine. Acetyl-CoA + Enzyme N6-(dihydrolipoyl)lysine <=> CoA + [Dihydrolipoyllysine-residue acetyltransferase] S-acetyldihydrolipoyllysine (R02569, EC 2.3.1.12). Catalysed by pyruvate dehydrogenase E2 component (dihydrolipoyllysine-residue acetyltransferase): FJ695_18980.
* Alternative to steps 1-3: Pyruvate => Acetyl-CoA. Pyruvate + CoA + NAD+ <=> Acetyl-CoA + CO2 + NADH + H+ (R00209, EC 1.2.1.104). Catalysed by pyruvate dehydrogenase E1 component subunit alpha: pdhA; pyruvate dehydrogenase E1 component subunit beta: FJ695_18985; pyruvate dehydrogenase E1 component: FJ695_14100; dihydrolipoyl dehydrogenase: FJ695_01715, lpdA (FJ695_10150), lpdA (FJ695_10450), lpdA (FJ695_18975); pyruvate dehydrogenase E2 component (dihydrolipoyllysine-residue acetyltransferase): FJ695_18980. Alternatively: 2 Reduced ferredoxin + Acetyl-CoA + CO2 + 2 H+ <=> 2 Oxidized ferredoxin + Pyruvate + CoA (R01196, EC 1.2.7.11). Catalysed by 2-oxoglutarate/2-oxoacid ferredoxin oxidoreductase subunit alpha: FJ695_09985; 2-oxoglutarate/2-oxoacid ferredoxin oxidoreductase subunit beta: FJ695_09990.
4) Enzyme N6-(dihydrolipoyl)lysine <=> Enzyme N6-(lipoyl)lysine. Enzyme N6-(dihydrolipoyl)lysine + NAD+ <=> Enzyme N6-(lipoyl)lysine + NADH + H+ (R07618, EC 1.8.1.4). Catalysed by dihydrolipoyl dehydrogenase: FJ695_01715, lpdA.

Further reactions:
* alpha-D-Glucose <=> beta-D-Glucose (R01602, EC 5.1.3.3). Catalysed by aldose 1-epimerase: FJ695_00680, FJ695_09960.
* beta-D-Glucose => beta-D-Glucose 6-phosphate. ATP + beta-D-Glucose <=> ADP + beta-D-Glucose 6-phosphate (R01600, EC 2.7.1.2). Catalysed by glucokinase: glk, FJ695_10470.
* alpha-D-Glucose 6-phosphate <=> beta-D-Glucose 6-phosphate (R02739, EC 5.3.1.9). Catalysed by glucose-6-phosphate isomerase: FJ695_13125.
* alpha-D-Glucose 6-phosphate <=> beta-D-Fructose 6-phosphate (R02740, EC 5.3.1.9). Catalysed by glucose-6-phosphate isomerase: FJ695_13125.
* D-Fructose 6-phosphate <=> D-Fructose 1,6-bisphosphate. Diphosphate + D-Fructose 6-phosphate <=> Orthophosphate + D-Fructose 1,6-bisphosphate (R00764, EC 2.7.1.90). Catalysed by ATP-dependent phosphofructokinase / diphosphate-dependent phosphofructokinase: FJ695_14115.
* Pyruvate <=> Phosphoenolpyruvate. ATP + Pyruvate + Orthophosphate <=> AMP + Phosphoenolpyruvate + Diphosphate (R00206, EC 2.7.9.1). Catalysed by pyruvate, orthophosphate dikinase: FJ695_14635.
* Acetyl-CoA => Acetate. ATP + Acetate + CoA <=> ADP + Acetyl-CoA + Orthophosphate (R00229, EC 6.2.1.13). Catalysed by acetate---CoA ligase (ADP-forming): FJ695_03505.
* Acetate => Acetyl-CoA. ATP + Acetate + CoA <=> AMP + Diphosphate + Acetyl-CoA (R00235, EC 6.2.1.1). Catalysed by acetyl-CoA synthetase: acs (FJ695_04930), FJ695_06170, FJ695_06775.
* Acetaldehyde <=> Acetate. Acetaldehyde + NAD+ + H2O <=> Acetate + NADH + H+ (R00710, EC 1.2.1.3). Catalysed by aldehyde dehydrogenase (NAD+): FJ695_03235, FJ695_08850, FJ695_16860, FJ695_25380, FJ695_25625.
* Ethanol <=> Acetaldehyde. Ethanol + NAD+ <=> Acetaldehyde + NADH + H+ (R00754, EC 1.1.1.1). Catalysed by S-(hydroxymethyl)glutathione dehydrogenase / alcohol dehydrogenase: FJ695_19225.
* D-Glucose 1-phosphate <=> alpha-D-Glucose 6-phosphate (R00959, EC 5.4.2.2). Catalysed by phosphomannomutase / phosphoglucomutase: FJ695_00685.

This pathway is Glycolysis / Gluconeogenesis - Labrenzia sp. PHM005.
KEGG pathway labp00010
Class: Metabolism > Carbohydrate metabolism

Modules complete in this genome:
* Glycolysis, core module involving three-carbon compounds (M00002)
* Gluconeogenesis, oxaloacetate => fructose-6P (M00003)
* Glycolysis (Embden-Meyerhof pathway), glucose => pyruvate (M00001)
* Pyruvate oxidation, pyruvate => acetyl-CoA (M00307)
